Urea cycle in Limosilactobacillus reuteri MM2-3
Subsystem of Lactobacillus_reuteri_MM2_3_ (opencobra/cobratoolbox), a genome-scale metabolic model of Limosilactobacillus reuteri MM2-3. It holds 3 reactions and 3 genes.

1. Acetylornithine deacetylase, reversible
   H2O + N(2)-acetyl-L-ornithine <=> acetate + Ornithine  (cytosol)
   Genes: 585517.3.peg.1196 or 585517.3.peg.1577

2. ornithine carbamoyltransferase, EC 2.1.3.3
   Ornithine + Carbamoyl phosphate <=> H+ + phosphate + L-citrulline  (cytosol)
   Genes: 585517.3.peg.1142

3. L-glutamate 5-semialdehyde dehydratase (spontaneous)
   L-Glutamate 5-semialdehyde => H2O + H+ + 1-Pyrroline-5-carboxylate  (cytosol)

Genes: 585517.3.peg.1196, 585517.3.peg.1577, 585517.3.peg.1142